AGORA 1.03 Streptococcus sanguinis SK36: Arginine and proline metabolism
Organism: Streptococcus sanguinis SK36
21 reactions and 14 genes.

1. acetylornithine transaminase (ACOTA), EC 2.6.1.11
   N(2)-acetyl-L-ornithine + 2-Oxoglutarate ⇌ 2-acetamido-5-oxopentanoate + L-glutamate(1-)  (cytosol)
   Genes: 388919.8.peg.682

2. glutamate 5-kinase (GLU5K), EC 2.7.2.11
   ATP + L-glutamate(1-) → ADP + L-Glutamate 5-phosphate  (cytosol)
   Genes: 388919.8.peg.959

3. Glutamate-5-semialdehyde dehydrogenase, reversible (G5SDr)
   L-Glutamate 5-phosphate + proton + Nicotinamide adenine dinucleotide phosphate - reduced ⇌ L-Glutamate 5-semialdehyde + Nicotinamide adenine dinucleotide phosphate + hydrogenphosphate  (cytosol)
   Genes: 388919.8.peg.960

4. ornithine transacetylase (ORNTAC), EC 2.3.1.35
   N(2)-acetyl-L-ornithine + L-glutamate(1-) ⇌ N-acetyl-L-glutamate(2-) + Ornithine  (cytosol)
   Genes: 388919.8.peg.531 or 388919.8.peg.680

5. acetylglutamate kinase (ACGK), EC 2.7.2.8
   N-acetyl-L-glutamate(2-) + ATP → N-acetyl-L-gamma-glutamyl phosphate(3-) + ADP  (cytosol)
   Genes: 388919.8.peg.681

6. putative succinylornthine synthesis (hypothetical reaction) (HYPSUCORNS)
   Ornithine + Succinate → Water + N2-Succinyl-L-ornithine  (cytosol)

7. N-succinyl-L-ornithine transcarbamylase (SUCORNTC)
   Carbamoyl phosphate + N2-Succinyl-L-ornithine → hydrogenphosphate + N-succinyl-L-citrulline  (cytosol)

8. N-succinyl-L-citrulline desuccinylase (spontaneous) (SUCCITRDSs)
   Water + N-succinyl-L-citrulline → L-citrulline + proton + Succinate  (cytosol)

9. ornithine transaminase (ORNTA), EC 2.6.1.13
   2-Oxoglutarate + Ornithine → L-Glutamate 5-semialdehyde + L-glutamate(1-)  (cytosol)

10. Arginine deiminase (ARGDA)
   L-argininium(1+) + Water → L-citrulline + Ammonium  (cytosol)
   Genes: g.1182.peg.1927 or g.1182.peg.1927

11. arginine decarboxylase (ARGDC), EC 4.1.1.19
   L-argininium(1+) + proton → agmatinium(2+) + carbon dioxide  (cytosol)

12. agmatinase (AGMT), EC 3.5.3.11
   agmatinium(2+) + Water → Putrescine + Urea  (cytosol)

13. Carbamate kinase (CBMKr), EC 2.7.2.2
   ATP + carbon dioxide + Ammonium ⇌ ADP + Carbamoyl phosphate + 2 proton  (cytosol)
   Genes: g.1182.peg.1559

14. N-acetylornithine carbamoyltransferase (ACOCT)
   N(2)-acetyl-L-ornithine + Carbamoyl phosphate → N-Acetyl-L-citrulline + hydrogenphosphate  (cytosol)
   Genes: 388919.8.peg.664

15. L-Erythro-4-Hydroxyglutamate:2-Oxoglutarate Aminotransferase (EHGLAT), EC 2.6.1.23
   2-Oxoglutarate + erythro-4-hydroxy-L-glutamate(1-) → 4-hydroxy-2-oxoglutarate(2-) + L-glutamate(1-)  (cytosol)
   Genes: g.1182.peg.325

16. gamma-glutamyl-gamma aminobutyric acid dehydrogenase (GGGABADr), EC 1.2.1.-
   gamma-glutamyl-gamma-butyraldehyde + Water + Nicotinamide adenine dinucleotide phosphate ⇌ gamma-glutamyl-gamma aminobutyric acid + 2 proton + Nicotinamide adenine dinucleotide phosphate - reduced  (cytosol)
   Genes: g.1182.peg.832

17. Gamma-glutamyl-gamma aminobutyric acid dehydrogenase, NAD (GGGABARr)
   gamma-glutamyl-gamma-butyraldehyde + Water + Nicotinamide adenine dinucleotide ⇌ gamma-glutamyl-gamma aminobutyric acid + 2 proton + Nicotinamide adenine dinucleotide - reduced  (cytosol)
   Genes: g.1182.peg.832

18. methylthioadenosine nucleosidase (MTAN), EC 3.2.2.16, 3.2.2.9
   5-Methylthioadenosine + Water → 5-Methylthio-D-ribose + Adenine  (cytosol)
   Genes: g.1182.peg.576 and g.1182.peg.576

19. L-ProlineNADP+ 5-oxidoreductase (P5CRyr)
   Nicotinamide adenine dinucleotide phosphate + L-proline ⇌ 1-Pyrroline-5-carboxylate + 2 proton + Nicotinamide adenine dinucleotide phosphate - reduced  (cytosol)
   Genes: 388919.8.peg.961

20. L-ProlineNAD+ 5-Oxidoreductase (PRO1x), EC 1.5.1.2, 1.5.99.8
   Nicotinamide adenine dinucleotide + L-proline → 1-Pyrroline-5-carboxylate + 2 proton + Nicotinamide adenine dinucleotide - reduced  (cytosol)
   Genes: g.1182.peg.683

21. Succinylarginine dihydrolase (SADH), EC 3.5.3.23
   2 Water + 2 proton + N2-Succinyl-L-arginine → carbon dioxide + 2 Ammonium + N2-Succinyl-L-ornithine  (cytosol)
   Genes: g.1182.peg.1927